Geraniol degradation in Parabacteroides sp. ASF519
Subsystem of Parabacteroides_sp__ASF519_SEED_model (gregmedlock/bagm), a genome-scale metabolic model of Parabacteroides sp. ASF519. It holds 4 reactions and 3 genes.
The model file names no subsystems; reactions are grouped by the subsystem or pathway that their identifiers have in BiGG, VMH, KEGG or MetaCyc, so a group may be only a fragment of its pathway.

reaction | equation | compartment | EC | gene rule | PMID
rxn07875 | H2O + NAD + Geranial <-> NADH + 2 H+ + Geranic acid | cytosol_0 | 1.2.1.-, 1.2.1.86 | fig|1235803.3.peg.1535 | -
3 hydroxy 3 4 methylpent 3 en 1 ylglutaryl CoA acetate lyase 7 methyl 3 oxooct 6 enoyl CoA forming | 3-Hydroxy-3-(4-methylpent-3-en-1-yl)glutaryl-CoA <-> Acetate + 7-Methyl-3-oxo-6-octenoyl-CoA | cytosol_0 | 4.1.3.26, 4.1.3.4 | fig|1235803.3.peg.2019 or fig|1235803.3.peg.3816 | -
rxn07876 | H2O + NAD + (R)-(+)-Citronellal <-> NADH + 2 H+ + Citronellate | cytosol_0 | 1.2.1.- | fig|1235803.3.peg.1535 | -
rxn07885 | H2O + NAD + (S)-(-)-Citronellal <-> NADH + 2 H+ + Citronellate | cytosol_0 | 1.2.1.- | fig|1235803.3.peg.1535 | -

Genes: fig|1235803.3.peg.1535, fig|1235803.3.peg.2019, fig|1235803.3.peg.3816